Cardiolipin Biosynthesis CL(10:0/15:0/20:0/i-22:0) (SMP0599786)

Organism: Rattus norvegicus
Category: Metabolite Pathway / Metabolic
Propagated by homology from SMP0177926

Summary
Cardiolipin (CL) is an important component of the inner mitochondrial membrane where it constitutes about 20% of the total lipid composition. It is essential for the optimal function of numerous enzymes that are involved in mitochondrial energy metabolism (Wikipedia). Cardiolipin biosynthesis occurs mainly in the mitochondria, but there also exists an alternative synthesis route for CDP-diacylglycerol that takes place in the endoplasmic reticulum. This second route may supplement this pathway. All membrane-localized enzymes are coloured dark green in the image. First, dihydroxyacetone phosphate (or glycerone phosphate) from glycolysis is used by the cytosolic enzyme glycerol-3-phosphate dehydrogenase [NAD(+)] to synthesize sn-glycerol 3-phosphate. Second, the mitochondrial outer membrane enzyme glycerol-3-phosphate acyltransferase esterifies an acyl-group to the sn-1 position of sn-glycerol 3-phosphate to form 1-acyl-sn-glycerol 3-phosphate (lysophosphatidic acid or LPA). Third, the enzyme 1-acyl-sn-glycerol-3-phosphate acyltransferase converts LPA into phosphatidic acid (PA or 1,2-diacyl-sn-glycerol 3-phosphate) by esterifying an acyl-group to the sn-2 position of the glycerol backbone. PA is then transferred to the inner mitochondrial membrane to continue cardiolipin synthesis. Fourth, magnesium-dependent phosphatidate cytidylyltransferase catalyzes the conversion of PA into CDP-diacylglycerol. Fifth, CDP-diacylglycerol--glycerol-3-phosphate 3-phosphatidyltransferase synthesizes phosphatidylglycerophosphate (PGP). Sixth, phosphatidylglycerophosphatase and protein-tyrosine phosphatase dephosphorylates PGP to form phosphatidylglycerol (PG). Last, cardiolipin synthase catalyzes the synthesis of cardiolipin by transferring a phosphatidyl group from a second CDP-diacylglycerol to PG. It requires a divalent metal cation cofactor.

References
PMID 15057822, PMID 22673903, PMID 15489334, PMID 15632090